Vitamin B12 metabolism in Kocuria rhizophila DC2201
Subsystem of AGORA 1.03 Kocuria rhizophila DC2201, a genome-scale metabolic model of Kocuria rhizophila DC2201. It holds 9 reactions and 2 genes.

1. Cobinamide adenyltransferase (CBIAT), EC 2.5.1.17
   ATP + Cobinamide + H+ <=> Adenosyl cobinamide + triphosphate(5-)  (cytosol)
   Genes: unknown gene

2. Adenosyl cobinamide kinase (ADOCBIK), EC 2.7.1.156
   Adenosyl cobinamide + ATP => Adenosyl cobinamide phosphate + ADP + H+  (cytosol)
   Genes: unknown gene

3. Adenosyl cobinamide phosphate guanyltransferase (ACBIPGT), EC 2.7.7.62
   Adenosyl cobinamide phosphate + GTP + H+ => Adenosine-GDP-cobinamide + Diphosphate  (cytosol)
   Genes: unknown gene

4. Adenosylcobalamin 5-phosphate synthase (ADOCBLS), EC 2.7.8.26
   Adenosine-GDP-cobinamide + N1-(alpha-D-ribosyl)-5,6-dimethylbenzimidazole => Adenosylcobalamin + GMP + H+  (cytosol)
   Genes: unknown gene

5. precorrin-8X methylmutase (CPC8MM), EC 5.4.99.60
   cobalt-precorrin 8 <=> Cobyrinate  (cytosol)
   Genes: g.1142.peg.1439

6. precorrin-8X methylmutase (PC8XM), EC 5.4.99.61
   H+ + Precorrin 8 => Hydrogenobyrinate  (cytosol)
   Genes: g.1142.peg.1439

7. alpha-ribazole 5-phosphate phosphatase (RZ5PP), EC 3.1.3.73
   N1-(5-Phospho-alpha-D-ribosyl)-5,6-dimethylbenzimidazole + H2O => phosphate + N1-(alpha-D-ribosyl)-5,6-dimethylbenzimidazole  (cytosol)
   Genes: unknown gene

8. S adenosyl L methionine uroporphyrinogen III C methyltransferase (UPP3MT3)
   S-Adenosyl-L-methionine + Uroporphyrinogen III <=> S-Adenosyl-L-homocysteine + H+ + Precorrin 1  (cytosol)
   Genes: g.1142.peg.888

9. S adenosyl L methionine precorrin 1 C methyltransferase (P1CM)
   S-Adenosyl-L-methionine + Precorrin 1 <=> S-Adenosyl-L-homocysteine + dihydrosirohydrochlorin  (cytosol)
   Genes: g.1142.peg.888